Pyruvate metabolism in Enhydrobacter aerosaccus ATCC 27094
Subsystem of EMBL GEMs Enhydrobacter aerosaccus ATCC 27094, a genome-scale metabolic model of Enhydrobacter aerosaccus ATCC 27094. It holds 10 reactions and 19 genes.
The model file names no subsystems; reactions are grouped by the subsystem or pathway that their identifiers have in BiGG, VMH, KEGG or MetaCyc, so a group may be only a fragment of its pathway.

1. Acetate kinase, EC 2.7.2.15
   Acetate + ATP <=> Acetyl phosphate + ADP  (cytosol)
   Genes: WP_085935366.1

2. Phosphotransacetylase, EC 2.3.1.8
   Acetyl-CoA + Phosphate <=> Acetyl phosphate + CoA  (cytosol)
   Genes: WP_085935455.1

3. Acetyl-CoA synthetase, EC 6.2.1.1
   Acetate + ATP + CoA => Acetyl-CoA + AMP + Diphosphate  (cytosol)
   Genes: WP_085932650.1 or WP_085934595.1

4. Aldose reductase (acetol)
   Acetol + H+ + NADPH => (S)-Propane-1,2-diol + NADP+  (cytosol)

5. D-Lactaldehyde NAD+ oxidoreductase (glutathione-formylating)
   Reduced glutathione + D-Lactaldehyde + NAD+ <=> H+ + (R)-S-Lactoylglutathione + NADH  (cytosol)
   Genes: WP_085931925.1 or WP_085933903.1 or WP_085934391.1

6. Oxaloacetate decarboxylase, EC 4.1.1.3
   H+ + Oxaloacetate => CO2 + Pyruvate  (cytosol)
   Genes: WP_085931849.1 or WP_085933033.1

7. Pyruvate flavodoxin oxidoreductase, EC 1.2.7.-, 1.2.7.1
   CoA + H+ + Pyruvate + Flavodoxin (oxidized) - obsolete => Acetyl-CoA + CO2 + Flavodoxin (reduced) - obsolete  (cytosol)
   Genes: WP_085935460.1 and WP_085936631.1

8. Pyruvate decarboxylase, EC 4.1.1.1
   H+ + Pyruvate => Acetaldehyde + CO2  (cytosol)
   Genes: WP_085935334.1 or WP_085935339.1

9. Alcohol dehydrogenase  reverse rxn  acetaldehyde   ethanol, EC 1.1.1.71
   Acetaldehyde + H+ + NADH => Ethanol + NAD+  (cytosol)
   Genes: WP_085932250.1 or WP_085934855.1 or WP_085937776.1

10. Alcohol dehydrogenase (ethanol), EC 1.1.1.71
   Ethanol + NAD+ <=> Acetaldehyde + H+ + NADH  (cytosol)
   Genes: WP_085932250.1 or WP_085933903.1 or WP_085934855.1 or WP_085935917.1 or WP_085936620.1 or WP_085937126.1 or WP_085937776.1

Genes: WP_085935366.1, WP_085932650.1, WP_085934595.1, WP_085932250.1, WP_085934855.1, WP_085937776.1, WP_085933903.1, WP_085935917.1, WP_085936620.1, WP_085937126.1, WP_085931925.1, WP_085934391.1, WP_085931849.1, WP_085933033.1, WP_085935460.1, WP_085936631.1, WP_085935455.1, WP_085935334.1, WP_085935339.1